Pathway: Arginine and proline metabolism - Pseudoalteromonas sp. LC2018020214
KEGG pathway pslc00330
Organism: Pseudoalteromonas sp. LC2018020214 (Prokaryotes > Bacteria > other Gammaproteobacteria > Pseudoalteromonas)
The steps and any description are KEGG's general ones. This genome's genes are matched to them by orthology.
Class: Metabolism > Amino acid metabolism

## Polyamine biosynthesis, arginine => agmatine => putrescine => spermidine (module M00133, complete in this genome)
Step 1: L-Arginine => Agmatine. L-Arginine <=> Agmatine + CO2 (R00566, EC 4.1.1.19). Catalysed by arginine decarboxylase: JG479_10405, speA (JG479_10635), speA (JG479_15380).
Step 2: Agmatine => Putrescine. Agmatine + H2O <=> Putrescine + Urea (R01157, EC 3.5.3.11). Catalysed by agmatinase: speB (JG479_10630), JG479_18125.
Step 3: New starting compound: S-Adenosyl-L-methionine => S-Adenosylmethioninamine. S-Adenosyl-L-methionine + H+ <=> S-Adenosylmethioninamine + CO2 (R00178, EC 4.1.1.50). Catalysed by S-adenosylmethionine decarboxylase: speD (JG479_01145).
Step 4: S-Adenosylmethioninamine + Putrescine => Spermidine. S-Adenosylmethioninamine + Putrescine <=> 5'-Methylthioadenosine + Spermidine (R01920, EC 2.5.1.16). Catalysed by spermidine synthase: JG479_00220, JG479_00830, speE (JG479_15385), JG479_19870.

## Proline biosynthesis, glutamate => proline (module M00015, complete in this genome)
Step 1: L-Glutamate => L-Glutamyl 5-phosphate. ATP + L-Glutamate <=> ADP + L-Glutamyl 5-phosphate (R00239, EC 2.7.2.11). Catalysed by glutamate 5-kinase: proB (JG479_03795), proB (JG479_14865).
Step 2: L-Glutamyl 5-phosphate => L-Glutamate 5-semialdehyde. L-Glutamate 5-semialdehyde + Orthophosphate + NADP+ <=> L-Glutamyl 5-phosphate + NADPH + H+ (R03313, EC 1.2.1.41). Catalysed by glutamate-5-semialdehyde dehydrogenase: JG479_14860.
Step 3: L-Glutamate 5-semialdehyde <=> (S)-1-Pyrroline-5-carboxylate. L-Glutamate 5-semialdehyde <=> (S)-1-Pyrroline-5-carboxylate + H2O (R03314). Non-enzymatic.
Step 4: (S)-1-Pyrroline-5-carboxylate <=> L-Proline. L-Proline + NADP+ <=> (S)-1-Pyrroline-5-carboxylate + NADPH + H+ (R01251, EC 1.5.1.2). Catalysed by pyrroline-5-carboxylate reductase: JG479_13935.

## Proline degradation, proline => glutamate (module M00970, complete in this genome)
Step 1: L-Proline => (S)-1-Pyrroline-5-carboxylate. L-Proline + Quinone <=> (S)-1-Pyrroline-5-carboxylate + Hydroquinone (R01253, EC 1.5.5.2). Catalysed by RHH-type transcriptional regulator, proline utilization regulon repressor / proline dehydrogenase / delta 1-pyrroline-5-carboxylate dehydrogenase: putA (JG479_04105).
Step 2: (S)-1-Pyrroline-5-carboxylate <=> L-Glutamate 5-semialdehyde. L-Glutamate 5-semialdehyde <=> (S)-1-Pyrroline-5-carboxylate + H2O (R03314). Non-enzymatic.
Step 3: L-Glutamate 5-semialdehyde => L-Glutamate. L-Glutamate 5-semialdehyde + NADP+ + H2O <=> L-Glutamate + NADPH + H+ (R13148, EC 1.2.1.88). Catalysed by RHH-type transcriptional regulator, proline utilization regulon repressor / proline dehydrogenase / delta 1-pyrroline-5-carboxylate dehydrogenase: putA.

## Arginine succinyltransferase pathway, arginine => glutamate (module M00879, partly present)
Step 1: L-Arginine => N2-Succinyl-L-arginine. Succinyl-CoA + L-Arginine <=> CoA + N2-Succinyl-L-arginine (R00832, EC 2.3.1.109). Catalysed by arginine N-succinyltransferase: astA (JG479_01125), astA (JG479_17475).
Step 2: N2-Succinyl-L-arginine => N2-Succinyl-L-ornithine. N2-Succinyl-L-arginine + 2 H2O <=> N2-Succinyl-L-ornithine + CO2 + 2 Ammonia (R04189, EC 3.5.3.23). Catalysed by succinylarginine dihydrolase: astB (JG479_19140).
Step 3: N2-Succinyl-L-ornithine => N-Succinyl-L-glutamate 5-semialdehyde. Reaction R04217. No gene is listed for this step.
Step 4: N-Succinyl-L-glutamate 5-semialdehyde => N-Succinyl-L-glutamate. N-Succinyl-L-glutamate 5-semialdehyde + NAD+ + H2O <=> N-Succinyl-L-glutamate + NADH + H+ (R05049, EC 1.2.1.71). Catalysed by succinylglutamic semialdehyde dehydrogenase: astD (JG479_01130), astD (JG479_17480).
Step 5: N-Succinyl-L-glutamate => L-Glutamate. N-Succinyl-L-glutamate + H2O <=> L-Glutamate + Succinate (R00411, EC 3.5.1.96). Catalysed by succinylglutamate desuccinylase: astE (JG479_08280).

## Further reactions
N4-Acetylaminobutanal => 4-Acetamidobutanoate. N4-Acetylaminobutanal + NAD+ + H2O <=> 4-Acetamidobutanoate + NADH + H+ (R05050, EC 1.2.1.3). Catalysed by aldehyde dehydrogenase (NAD+): JG479_09495.
(S)-1-Pyrroline-5-carboxylate <=> L-Proline. L-Proline + NAD+ <=> (S)-1-Pyrroline-5-carboxylate + NADH + H+ (R01248, EC 1.5.1.2). Catalysed by pyrroline-5-carboxylate reductase: JG479_13935.
4-Guanidinobutanamide => 4-Guanidinobutanoate. 4-Guanidinobutanamide + H2O <=> 4-Guanidinobutanoate + Ammonia (R03180, EC 3.5.1.4). Catalysed by amidase: JG479_17550, JG479_18840.
N-Carbamoylputrescine => Putrescine. N-Carbamoylputrescine + H2O <=> Putrescine + CO2 + Ammonia (R01152, EC 3.5.1.53). Catalysed by N-carbamoylputrescine amidase: JG479_06320.
4-Aminobutyraldehyde => 4-Aminobutanoate. 4-Aminobutyraldehyde + NADP+ + H2O <=> 4-Aminobutanoate + NADPH + H+ (R01986, EC 1.2.1.3). Catalysed by aldehyde dehydrogenase (NAD+): JG479_09495.
4-Aminobutyraldehyde => 4-Aminobutanoate. 4-Aminobutyraldehyde + NAD+ + H2O <=> 4-Aminobutanoate + NADH + H+ (R02549, EC 1.2.1.3). Catalysed by aldehyde dehydrogenase (NAD+): JG479_09495.
L-Glutamate 5-semialdehyde => L-Glutamate. L-Glutamate 5-semialdehyde + NAD+ + H2O <=> L-Glutamate + NADH + H+ (R00245, EC 1.2.1.88). Catalysed by RHH-type transcriptional regulator, proline utilization regulon repressor / proline dehydrogenase / delta 1-pyrroline-5-carboxylate dehydrogenase: putA.
(S)-1-Pyrroline-5-carboxylate => L-Glutamate. (S)-1-Pyrroline-5-carboxylate + NAD+ + 2 H2O <=> L-Glutamate + NADH + H+ (R00707, EC 1.2.1.88). Catalysed by RHH-type transcriptional regulator, proline utilization regulon repressor / proline dehydrogenase / delta 1-pyrroline-5-carboxylate dehydrogenase: putA.
L-1-Pyrroline-3-hydroxy-5-carboxylate => Hydroxyproline. Hydroxyproline + NAD+ <=> L-1-Pyrroline-3-hydroxy-5-carboxylate + NADH + H+ (R03291, EC 1.5.1.2). Catalysed by pyrroline-5-carboxylate reductase: JG479_13935.
L-1-Pyrroline-3-hydroxy-5-carboxylate => Hydroxyproline. Hydroxyproline + NADP+ <=> L-1-Pyrroline-3-hydroxy-5-carboxylate + NADPH + H+ (R03293, EC 1.5.1.2). Catalysed by pyrroline-5-carboxylate reductase: JG479_13935.
L-4-Hydroxyglutamate semialdehyde => L-erythro-4-Hydroxyglutamate. L-erythro-4-Hydroxyglutamate + NADH + H+ <=> L-4-Hydroxyglutamate semialdehyde + NAD+ + H2O (R05051, EC 1.2.1.88). Catalysed by RHH-type transcriptional regulator, proline utilization regulon repressor / proline dehydrogenase / delta 1-pyrroline-5-carboxylate dehydrogenase: putA.
L-erythro-4-Hydroxyglutamate => (4R)-4-Hydroxy-2-oxoglutarate. L-erythro-4-Hydroxyglutamate + 2-Oxoglutarate <=> (4R)-4-Hydroxy-2-oxoglutarate + L-Glutamate (R05052, EC 2.6.1.1). Catalysed by aspartate aminotransferase: JG479_11430.
L-1-Pyrroline-3-hydroxy-5-carboxylate => L-erythro-4-Hydroxyglutamate. L-1-Pyrroline-3-hydroxy-5-carboxylate + NAD+ + 2 H2O <=> L-erythro-4-Hydroxyglutamate + NADH + H+ (R04444, EC 1.2.1.88). Catalysed by RHH-type transcriptional regulator, proline utilization regulon repressor / proline dehydrogenase / delta 1-pyrroline-5-carboxylate dehydrogenase: putA.
L-1-Pyrroline-3-hydroxy-5-carboxylate => L-erythro-4-Hydroxyglutamate. L-1-Pyrroline-3-hydroxy-5-carboxylate + NADP+ + 2 H2O <=> L-erythro-4-Hydroxyglutamate + NADPH + H+ (R04445, EC 1.2.1.88). Catalysed by RHH-type transcriptional regulator, proline utilization regulon repressor / proline dehydrogenase / delta 1-pyrroline-5-carboxylate dehydrogenase: putA.
L-Ornithine <=> L-Proline. L-Ornithine <=> L-Proline + Ammonia (R00671, EC 4.3.1.12). Catalysed by ornithine cyclodeaminase: JG479_16820.

## Modules complete in this genome
Polyamine biosynthesis, arginine => agmatine => putrescine => spermidine (M00133)
Proline biosynthesis, glutamate => proline (M00015)
Proline degradation, proline => glutamate (M00970)
